Glycerophospholipid metabolism in Clostridium celatum
Subsystem of 36834.0 (lanl/friendlyNets), a genome-scale metabolic model of Clostridium celatum. It holds 5 reactions and 4 genes.
The model file names no subsystems; reactions are grouped by the subsystem or pathway that their identifiers have in BiGG, VMH, KEGG or MetaCyc, so a group may be only a fragment of its pathway.

- Glycerophosphocholine + H2O => Choline + H+ + Glycerol-3-phosphate in the cytosol. sn-Glycero-3-phosphocholine glycerophosphohydrolase (EC 3.1.4.2, 3.1.4.46), encoded by MCE9655182.1 or MCE9655753.1.
- NADP + Glycerol-3-phosphate <=> NADPH + H+ + Glycerone-phosphate in the cytosol. sn-Glycerol-3-phosphate:NADP+ 2-oxidoreductase (EC 1.1.1.94), encoded by MCE9653810.1.
- NAD + Glycerol-3-phosphate <=> NADH + H+ + Glycerone-phosphate in the cytosol. sn-Glycerol-3-phosphate:NAD+ 2-oxidoreductase (EC 1.1.1.8, 1.1.1.94), encoded by MCE9653810.1.
- CTP + Glycerol-3-phosphate => PPi + CDPglycerol in the cytosol. CTP:sn-glycerol-3-phosphate cytidylyltransferase (EC 2.7.7.39), encoded by MCE9656219.1.
- H2O + Glycerophosphoethanolamine => Aminoethanol + H+ + Glycerol-3-phosphate in the cytosol. sn-Glycero-3-phosphoethanolamine glycerophosphohydrolase (EC 3.1.4.2, 3.1.4.46), encoded by MCE9655182.1 or MCE9655753.1.

Genes: MCE9653810.1, MCE9655182.1, MCE9655753.1, MCE9656219.1